One subsystem of Erwinia_amylovora_CFBP1430_SEED_model (roschlec/phdproject), a genome-scale metabolic model of Erwinia amylovora CFBP1430: 3 reactions and 4 genes.
The model file names no subsystems; reactions are grouped by the subsystem or pathway that their identifiers have in BiGG, VMH, KEGG or MetaCyc, so a group may be only a fragment of its pathway.

1. rxn07261, EC 2.7.8.1
   CMP + 2 H+ + Plasmenylethanolamine <-> CDPethanolamine + 1-Alkenyl-2-acylglycerol  (cytosol_0)
   Genes: fig|665029.12.peg.2880 or fig|665029.12.peg.6634

2. CDPethanolamine 1 alkyl 2 acylglycerol ethanolaminephosphotransferase, EC 2.7.8.1
   CDPethanolamine + 1-Alkyl-2-acylglycerol <-> CMP + 2 H+ + 1-Alkyl-2-acylglycerophosphoethanolamine  (cytosol_0)
   Genes: fig|665029.12.peg.6634 or fig|665029.12.peg.2880

3. Acetyl-CoA:1-alkyl-sn-glycero-3-phosphate 2-O-acetyltransferase, EC 2.3.1.105
   Acetyl-CoA + 1-Alkyl-sn-glycero-3-phosphate <-> CoA + 2-Acetyl-1-alkyl-sn-glycero-3-phosphate  (cytosol_0)
   Genes: fig|665029.12.peg.5365 or fig|665029.12.peg.1611

Subsystem: Ether lipid metabolism